Cardiolipin Biosynthesis CL(13:0/i-16:0/22:0/a-25:0) (SMP0272502)

Organism: Mus musculus
Category: Metabolite Pathway / Metabolic

Description:
Cardiolipin (CL) is an important component of the inner mitochondrial membrane where it constitutes about 20% of the total lipid composition. It is essential for the optimal function of numerous enzymes that are involved in mitochondrial energy metabolism (Wikipedia). Cardiolipin biosynthesis occurs mainly in the mitochondria, but there also exists an alternative synthesis route for CDP-diacylglycerol that takes place in the endoplasmic reticulum. This second route may supplement this pathway. All membrane-localized enzymes are coloured dark green in the image. First, dihydroxyacetone phosphate (or glycerone phosphate) from glycolysis is used by the cytosolic enzyme glycerol-3-phosphate dehydrogenase [NAD(+)] to synthesize sn-glycerol 3-phosphate. Second, the mitochondrial outer membrane enzyme glycerol-3-phosphate acyltransferase esterifies an acyl-group to the sn-1 position of sn-glycerol 3-phosphate to form 1-acyl-sn-glycerol 3-phosphate (lysophosphatidic acid or LPA). Third, the enzyme 1-acyl-sn-glycerol-3-phosphate acyltransferase converts LPA into phosphatidic acid (PA or 1,2-diacyl-sn-glycerol 3-phosphate) by esterifying an acyl-group to the sn-2 position of the glycerol backbone. PA is then transferred to the inner mitochondrial membrane to continue cardiolipin synthesis. Fourth, magnesium-dependent phosphatidate cytidylyltransferase catalyzes the conversion of PA into CDP-diacylglycerol. Fifth, CDP-diacylglycerol--glycerol-3-phosphate 3-phosphatidyltransferase synthesizes phosphatidylglycerophosphate (PGP). Sixth, phosphatidylglycerophosphatase and protein-tyrosine phosphatase dephosphorylates PGP to form phosphatidylglycerol (PG). Last, cardiolipin synthase catalyzes the synthesis of cardiolipin by transferring a phosphatidyl group from a second CDP-diacylglycerol to PG. It requires a divalent metal cation cofactor.

References:
PMID 3027100, PMID 3755721, PMID 3015943, PMID 1721057, PMID 16682971, PMID 16141072